Path2Models BMID000000140243: Alanine, aspartate and glutamate metabolism
Organism: Legionella longbeachae serogroup 1 (strain NSW150)
30 reactions and 51 genes.
The model assigns no subsystems; reactions are grouped by the KEGG pathway of their KEGG reaction, so a group may be only a fragment of its pathway. Arrows are two-way because the pipeline did not curate directions.

- H2O + L-glutamine zwitterion + 5-phosphoribosyl diphosphate <=> diphosphate(3-) + 5-phosphonato-D-ribosylaminium(1-) + L-glutamate in the intracellular. 5-phosphoribosylamine:diphosphate phospho-alpha-D-ribosyltransferase (glutamate-amidating) (EC 2.4.2.14), encoded by purF or MetaCyc_GJAR_3523_MONOMER.
- H2O + 2 ATP + L-glutamine zwitterion + bicarbonate <=> 2 H(+) + carbamoyl phosphate(2-) + 2 ADP + L-glutamate + phosphate in the intracellular. hydrogen-carbonate:L-glutamine amido-ligase (ADP-forming, carbamate-phosphorylating) (EC 6.3.5.5), encoded by carA or carB or MetaCyc_GJAR_2688_MONOMER or MetaCyc_GJAR_3322_MONOMER.
- H(+) + N-carbamoyl-L-aspartate(2-) + phosphate <=> carbamoyl phosphate(2-) + L-aspartate(1-) in the intracellular. carbamoyl-phosphate:L-aspartate carbamoyltransferase (EC 2.1.3.2), encoded by LLO_RS13880 or MetaCyc_GJAR_2942_MONOMER.
- H(+) + IMP(2-) + L-aspartate(1-) + GTP <=> 2 H(+) + GDP(2-) + N(6)-(1,2-dicarboxylatoethyl)-AMP(4-) + phosphate in the intracellular. IMP:L-aspartate ligase (GDP-forming) (EC 6.3.4.4), encoded by LLO_RS13695 or MetaCyc_GJAR_2903_MONOMER.
- AMP + fumarate(2-) <=> N(6)-(1,2-dicarboxylatoethyl)-AMP(4-) in the intracellular. N6-(1,2-dicarboxyethyl)AMP AMP-lyase (fumarate-forming) (EC 4.3.2.2), encoded by purB or MetaCyc_GJAR_2196_MONOMER.
- H(+) + diphosphate(3-) + AMP + L-asparagine zwitterion <=> NH4(+) + ATP + L-aspartate(1-) in the intracellular. L-aspartate:ammonia ligase (AMP-forming) (EC 6.3.1.1, 6.3.5.4), encoded by asnA or ansA or LLO_RS09590 or LLO_RS16225 or MetaCyc_GJAR_734_MONOMER or MetaCyc_GJAR_2007_MONOMER or MetaCyc_GJAR_3451_MONOMER.
- H2O + ATP + L-glutamine zwitterion + L-aspartate(1-) <=> H(+) + diphosphate(3-) + AMP + L-asparagine zwitterion + L-glutamate in the intracellular. L-aspartate:L-glutamine amido-ligase (AMP-forming) (EC 6.3.5.4), encoded by LLO_RS09590 or LLO_RS16225 or ansA or asnA or MetaCyc_GJAR_2007_MONOMER or MetaCyc_GJAR_3451_MONOMER.
- NH4(+) + L-aspartate(1-) <=> L-asparagine zwitterion + H2O in the intracellular. L-Asparagine amidohydrolase (EC 3.5.1.1, 3.5.1.38, 3.5.5.4), encoded by ansA or asnA or LLO_RS09590 or LLO_RS16225 or MetaCyc_GJAR_198_MONOMER.
- oxaloacetate + L-glutamate <=> 2-oxoglutarate + L-aspartate(1-) in the intracellular. L-Aspartate:2-oxoglutarate aminotransferase (EC 2.6.1.1), encoded by LLO_RS16910 or MetaCyc_GJAR_1421_MONOMER or MetaCyc_GJAR_3594_MONOMER.
- H2O + NAD(+) + L-glutamate <=> H(+) + NADH(2-) + NH4(+) + 2-oxoglutarate in the intracellular. L-glutamate:NAD+ oxidoreductase (deaminating) (EC 1.4.1.2, 1.4.1.3, 1.4.1.4), encoded by LLO_RS04095 or LLO_RS09205 or LLO_RS16910.
- H(+) + NADH(2-) + 2-oxoglutarate + L-glutamine zwitterion <=> NAD(+) + 2 L-glutamate in the intracellular. L-glutamate:NAD+ oxidoreductase (transaminating) (EC 1.4.1.14), encoded by LLO_RS04095 or LLO_RS09205 or LLO_RS16910 or LLO_RS09590 or LLO_RS16225 or MetaCyc_GJAR_2404_MONOMER.
- H(+) + L-glutamate <=> CO(2) + 4-aminobutanoate in the intracellular. L-glutamate 1-carboxy-lyase (4-aminobutanoate-forming) (EC 4.1.1.15, 4.1.1.19), encoded by LLO_RS15130 or MetaCyc_GJAR_134_MONOMER or MetaCyc_GJAR_3222_MONOMER.
- H(+) + L-glutamine zwitterion + ADP + phosphate <=> NH4(+) + ATP + L-glutamate in the intracellular. L-Glutamate:ammonia ligase (ADP-forming) (EC 6.3.1.2), encoded by LLO_RS05685 or glnA or glsA or MetaCyc_GJAR_1189_MONOMER or MetaCyc_GJAR_1557_MONOMER.
- H2O + L-glutamine zwitterion <=> NH4(+) + L-glutamate in the intracellular. L-Glutamine amidohydrolase (EC 1.4.1.13, 1.4.7.1, 3.5.1.2, 3.5.1.38, 4.3.3.6, 6.3.5.4, 6.3.5.5), encoded by glsA or LLO_RS05685 or glnA or MetaCyc_GJAR_2404_MONOMER or MetaCyc_GJAR_2007_MONOMER or MetaCyc_GJAR_2688_MONOMER or MetaCyc_GJAR_3322_MONOMER or MetaCyc_GJAR_3379_MONOMER or MetaCyc_GJAR_3451_MONOMER.
- 2 H2O + (S)-1-pyrroline-5-carboxylate + NAD(+) <=> H(+) + NADH(2-) + L-glutamate in the intracellular. (S)-1-pyrroline-5-carboxylate:NAD+ oxidoreductase (EC 1.5.1.-, 1.5.1.12), encoded by putA or MetaCyc_GJAR_1821_MONOMER.
- 2 H2O + (S)-1-pyrroline-5-carboxylate + NADP(+) <=> H(+) + NADPH + L-glutamate in the intracellular. (S)-1-pyrroline-5-carboxylate:NADP+ oxidoreductase (EC 1.5.1.12), encoded by putA.
- L-glutamine zwitterion + beta-D-fructofuranose 6-phosphate(2-) <=> 2-ammonio-2-deoxy-D-glucopyranose 6-phosphate(1-) + L-glutamate in the intracellular. L-glutamine:D-fructose-6-phosphate isomerase (deaminating) (EC 2.6.1.16), encoded by glmS or MetaCyc_GJAR_221_MONOMER.
- H(+) + 2-oxoglutarate + L-glutamine zwitterion + NADPH <=> NADP(+) + 2 L-glutamate in the intracellular. L-Glutamate:NADP+ oxidoreductase (transaminating) (EC 1.4.1.13), encoded by LLO_RS04095 or LLO_RS09205 or LLO_RS16910 or LLO_RS09590 or LLO_RS16225 or MetaCyc_GJAR_2404_MONOMER.
- H2O + NADP(+) + L-glutamate <=> H(+) + NH4(+) + 2-oxoglutarate + NADPH in the intracellular. L-Glutamate:NADP+ oxidoreductase (deaminating) (EC 1.4.1.13, 1.4.1.2, 1.4.1.3, 1.4.1.4), encoded by LLO_RS04095 or LLO_RS09205 or LLO_RS16910 or MetaCyc_GJAR_1927_MONOMER or MetaCyc_GJAR_2404_MONOMER.
- pyruvate + L-glutamate <=> 2-oxoglutarate + L-alanine zwitterion in the intracellular. L-Alanine:2-oxoglutarate aminotransferase (EC 2.6.1.2), encoded by ald.
- H2O + L-alanine zwitterion + NAD(+) <=> H(+) + NADH(2-) + NH4(+) + pyruvate in the intracellular. L-Alanine:NAD+ oxidoreductase (deaminating) (EC 1.4.1.1), encoded by ald or MetaCyc_GJAR_925_MONOMER.
- 2 H(+) + NADH(2-) + succinate(2-) <=> 4-oxobutanoate + H2O + NAD(+) in the intracellular. Succinate-semialdehyde:NAD+ oxidoreductase (EC 1.2.1.16, 1.2.1.24), encoded by LLO_RS09210.
- 2 H(+) + succinate(2-) + NADPH <=> 4-oxobutanoate + H2O + NADP(+) in the intracellular. Succinate-semialdehyde:NADP+ oxidoreductase (EC 1.2.1.16, 1.2.1.79), encoded by LLO_RS09210.
- H2O + dioxygen + L-aspartate(1-) <=> NH4(+) + hydrogen peroxide + oxaloacetate in the intracellular. L-Aspartic acid:oxygen oxidoreductase (deaminating) (EC 1.4.3.15, 1.4.3.16, 1.4.3.2), encoded by nadB.
- pyruvate + L-aspartate(1-) <=> L-alanine zwitterion + oxaloacetate in the intracellular. L-alanine:oxaloacetate aminotransferase (EC 2.6.1.12), encoded by ald.
- pyruvate + glycine <=> L-alanine zwitterion + glyoxylate in the intracellular. L-Alanine:glyoxylate aminotransferase (EC 2.6.1.44), encoded by ald or MetaCyc_GJAR_2332_MONOMER.
- D-aspartate(1-) <=> L-aspartate(1-) in the intracellular. aspartate racemase (EC 5.1.1.13), encoded by LLO_RS16980.
- H(+) + diphosphate(3-) + AMP + (N(omega)-L-arginino)succinate(1-) <=> L-citrulline zwitterion + ATP + L-aspartate(1-) in the intracellular. L-Citrulline:L-aspartate ligase (AMP-forming) (EC 6.3.4.5), encoded by LLO_RS11575 or MetaCyc_GJAR_2444_MONOMER.
- H2O + N-acetyl-L-aspartate(2-) <=> acetate + L-aspartate(1-) in the intracellular. N-Acetyl-L-aspartate amidohydrolase (EC 3.5.1.15), encoded by MetaCyc_GJAR_2008_MONOMER.
- L-argininium(1+) + fumarate(2-) <=> (N(omega)-L-arginino)succinate(1-) in the intracellular. 2-(Nomega-L-arginino)succinate arginine-lyase (fumarate-forming) (EC 4.3.2.1), encoded by argH or MetaCyc_GJAR_2443_MONOMER.

Genes: purF, MetaCyc_GJAR_3523_MONOMER, purB, MetaCyc_GJAR_2196_MONOMER, LLO_RS13695, MetaCyc_GJAR_2903_MONOMER, carA, carB, MetaCyc_GJAR_2688_MONOMER, MetaCyc_GJAR_3322_MONOMER, LLO_RS13880, MetaCyc_GJAR_2942_MONOMER, asnA, ansA, LLO_RS09590, LLO_RS16225, MetaCyc_GJAR_734_MONOMER, MetaCyc_GJAR_2007_MONOMER, MetaCyc_GJAR_3451_MONOMER, MetaCyc_GJAR_198_MONOMER, LLO_RS16980, nadB, LLO_RS16910, MetaCyc_GJAR_1421_MONOMER, MetaCyc_GJAR_3594_MONOMER, LLO_RS11575, MetaCyc_GJAR_2444_MONOMER, argH, MetaCyc_GJAR_2443_MONOMER, ald, MetaCyc_GJAR_925_MONOMER, LLO_RS09210, LLO_RS04095, LLO_RS09205, LLO_RS15130, MetaCyc_GJAR_134_MONOMER, MetaCyc_GJAR_3222_MONOMER, LLO_RS05685, glnA, glsA, MetaCyc_GJAR_1189_MONOMER, MetaCyc_GJAR_1557_MONOMER, MetaCyc_GJAR_2404_MONOMER, MetaCyc_GJAR_3379_MONOMER, putA, MetaCyc_GJAR_1821_MONOMER, glmS, MetaCyc_GJAR_221_MONOMER, MetaCyc_GJAR_1927_MONOMER, MetaCyc_GJAR_2332_MONOMER, MetaCyc_GJAR_2008_MONOMER